A KEGG organism pathway
Organism: Candidatus Chlorohelix allophototropha (Prokaryotes > Bacteria > Chloroflexota > Chlorohelix)
Projected from a reference pathway through KEGG orthologs, so not all of it need apply to this organism.

Reaction sequence 1:
(1) Acetyl-[acyl-carrier protein] + Malonyl-[acyl-carrier protein] => Acetoacetyl-[acp]. Acetyl-[acyl-carrier protein] + Malonyl-[acyl-carrier protein] <=> Acetoacetyl-[acp] + CO2 + Acyl-carrier protein (R04355, EC 2.3.1.179). Catalysed by 3-oxoacyl-[acyl-carrier-protein] synthase II: fabF (OZ401_000063), fabF (OZ401_004397).
(2) Acetoacetyl-[acp] => (3R)-3-Hydroxybutanoyl-[acyl-carrier protein]. (3R)-3-Hydroxybutanoyl-[acyl-carrier protein] + NADP+ <=> Acetoacetyl-[acp] + NADPH + H+ (R04533, EC 1.1.1.100). Catalysed by 3-oxoacyl-[acyl-carrier protein] reductase: OZ401_001541, fabG (OZ401_003474), OZ401_003583, fabG (OZ401_004120).
(3) (3R)-3-Hydroxybutanoyl-[acyl-carrier protein] => But-2-enoyl-[acyl-carrier protein]. (3R)-3-Hydroxybutanoyl-[acyl-carrier protein] <=> But-2-enoyl-[acyl-carrier protein] + H2O (R04428, EC 4.2.1.59). Catalysed by 3-hydroxyacyl-[acyl-carrier-protein] dehydratase: fabZ (OZ401_000637).
(4) But-2-enoyl-[acyl-carrier protein] => Butyryl-[acp]. Butyryl-[acp] + NAD+ <=> But-2-enoyl-[acyl-carrier protein] + NADH + H+ (R04429, EC 1.3.1.9). Catalysed by enoyl-[acyl-carrier protein] reductase I: OZ401_003894. Alternatively: Butyryl-[acp] + NADP+ <=> But-2-enoyl-[acyl-carrier protein] + NADPH + H+ (R04430, EC 1.3.1.10). Catalysed by enoyl-[acyl-carrier protein] reductase I: OZ401_003894.
(5) Butyryl-[acp] + Malonyl-[acyl-carrier protein] => 3-Oxohexanoyl-[acp]. Butyryl-[acp] + Malonyl-[acyl-carrier protein] <=> 3-Oxohexanoyl-[acp] + CO2 + Acyl-carrier protein (R04952, EC 2.3.1.179). Catalysed by 3-oxoacyl-[acyl-carrier-protein] synthase II: fabF.
(6) 3-Oxohexanoyl-[acp] => (3R)-3-Hydroxyhexanoyl-[acyl-carrier protein]. (3R)-3-Hydroxyhexanoyl-[acyl-carrier protein] + NADP+ <=> 3-Oxohexanoyl-[acp] + NADPH + H+ (R04953, EC 1.1.1.100). Catalysed by 3-oxoacyl-[acyl-carrier protein] reductase: OZ401_001541, fabG, OZ401_003583.
(7) (3R)-3-Hydroxyhexanoyl-[acyl-carrier protein] => trans-Hex-2-enoyl-[acp]. (3R)-3-Hydroxyhexanoyl-[acyl-carrier protein] <=> trans-Hex-2-enoyl-[acp] + H2O (R04954, EC 4.2.1.59). Catalysed by 3-hydroxyacyl-[acyl-carrier-protein] dehydratase: fabZ.
(8) trans-Hex-2-enoyl-[acp] => Hexanoyl-[acp]. Hexanoyl-[acp] + NAD+ <=> trans-Hex-2-enoyl-[acp] + NADH + H+ (R04955, EC 1.3.1.9). Catalysed by enoyl-[acyl-carrier protein] reductase I: OZ401_003894. Alternatively: Hexanoyl-[acp] + NADP+ <=> trans-Hex-2-enoyl-[acp] + NADPH + H+ (R04956, EC 1.3.1.10). Catalysed by enoyl-[acyl-carrier protein] reductase I: OZ401_003894.
(9) Hexanoyl-[acp] + Malonyl-[acyl-carrier protein] => 3-Oxooctanoyl-[acp]. Hexanoyl-[acp] + Malonyl-[acyl-carrier protein] <=> 3-Oxooctanoyl-[acp] + CO2 + Acyl-carrier protein (R04957, EC 2.3.1.179). Catalysed by 3-oxoacyl-[acyl-carrier-protein] synthase II: fabF.
(10) 3-Oxooctanoyl-[acp] => (3R)-3-Hydroxyoctanoyl-[acyl-carrier protein]. (3R)-3-Hydroxyoctanoyl-[acyl-carrier protein] + NADP+ <=> 3-Oxooctanoyl-[acp] + NADPH + H+ (R04536, EC 1.1.1.100). Catalysed by 3-oxoacyl-[acyl-carrier protein] reductase: OZ401_001541, fabG, OZ401_003583.
(11) (3R)-3-Hydroxyoctanoyl-[acyl-carrier protein] => trans-Oct-2-enoyl-[acp]. (3R)-3-Hydroxyoctanoyl-[acyl-carrier protein] <=> trans-Oct-2-enoyl-[acp] + H2O (R04537, EC 4.2.1.59). Catalysed by 3-hydroxyacyl-[acyl-carrier-protein] dehydratase: fabZ.
(12) trans-Oct-2-enoyl-[acp] => Octanoyl-[acp]. Octanoyl-[acp] + NAD+ <=> trans-Oct-2-enoyl-[acp] + NADH + H+ (R04958, EC 1.3.1.9). Catalysed by enoyl-[acyl-carrier protein] reductase I: OZ401_003894. Alternatively: Octanoyl-[acp] + NADP+ <=> trans-Oct-2-enoyl-[acp] + NADPH + H+ (R04959, EC 1.3.1.10). Catalysed by enoyl-[acyl-carrier protein] reductase I: OZ401_003894.
(13) Octanoyl-[acp] + Malonyl-[acyl-carrier protein] => 3-Oxodecanoyl-[acp]. Octanoyl-[acp] + Malonyl-[acyl-carrier protein] <=> 3-Oxodecanoyl-[acp] + CO2 + Acyl-carrier protein (R04960, EC 2.3.1.179). Catalysed by 3-oxoacyl-[acyl-carrier-protein] synthase II: fabF.
(14) 3-Oxodecanoyl-[acp] => (3R)-3-Hydroxydecanoyl-[acyl-carrier protein]. (3R)-3-Hydroxydecanoyl-[acyl-carrier protein] + NADP+ <=> 3-Oxodecanoyl-[acp] + NADPH (R04534, EC 1.1.1.100). Catalysed by 3-oxoacyl-[acyl-carrier protein] reductase: OZ401_001541, fabG, OZ401_003583.
(15) (3R)-3-Hydroxydecanoyl-[acyl-carrier protein] => trans-Dec-2-enoyl-[acp]. (3R)-3-Hydroxydecanoyl-[acyl-carrier protein] <=> trans-Dec-2-enoyl-[acp] + H2O (R04535, EC 4.2.1.59). Catalysed by 3-hydroxyacyl-[acyl-carrier-protein] dehydratase: fabZ.
(16) trans-Dec-2-enoyl-[acp] => Decanoyl-[acp]. Decanoyl-[acp] + NAD+ <=> trans-Dec-2-enoyl-[acp] + NADH + H+ (R04961, EC 1.3.1.9). Catalysed by enoyl-[acyl-carrier protein] reductase I: OZ401_003894. Alternatively: Decanoyl-[acp] + NADP+ <=> trans-Dec-2-enoyl-[acp] + NADPH + H+ (R04962, EC 1.3.1.10). Catalysed by enoyl-[acyl-carrier protein] reductase I: OZ401_003894.
(17) Decanoyl-[acp] + Malonyl-[acyl-carrier protein] => 3-Oxododecanoyl-[acp]. Decanoyl-[acp] + Malonyl-[acyl-carrier protein] <=> 3-Oxododecanoyl-[acp] + CO2 + Acyl-carrier protein (R04963, EC 2.3.1.179). Catalysed by 3-oxoacyl-[acyl-carrier-protein] synthase II: fabF.
(18) 3-Oxododecanoyl-[acp] => (3R)-3-Hydroxydodecanoyl-[acyl-carrier protein]. (3R)-3-Hydroxydodecanoyl-[acyl-carrier protein] + NADP+ <=> 3-Oxododecanoyl-[acp] + NADPH + H+ (R04964, EC 1.1.1.100). Catalysed by 3-oxoacyl-[acyl-carrier protein] reductase: OZ401_001541, fabG, OZ401_003583.
(19) (3R)-3-Hydroxydodecanoyl-[acyl-carrier protein] => trans-Dodec-2-enoyl-[acp]. (3R)-3-Hydroxydodecanoyl-[acyl-carrier protein] <=> trans-Dodec-2-enoyl-[acp] + H2O (R04965, EC 4.2.1.59). Catalysed by 3-hydroxyacyl-[acyl-carrier-protein] dehydratase: fabZ.
(20) trans-Dodec-2-enoyl-[acp] => Dodecanoyl-[acyl-carrier protein]. Dodecanoyl-[acyl-carrier protein] + NAD+ <=> trans-Dodec-2-enoyl-[acp] + NADH + H+ (R04724, EC 1.3.1.9). Catalysed by enoyl-[acyl-carrier protein] reductase I: OZ401_003894. Alternatively: Dodecanoyl-[acyl-carrier protein] + NADP+ <=> trans-Dodec-2-enoyl-[acp] + NADPH + H+ (R04725, EC 1.3.1.10). Catalysed by enoyl-[acyl-carrier protein] reductase I: OZ401_003894.
(21) Dodecanoyl-[acyl-carrier protein] + Malonyl-[acyl-carrier protein] => 3-Oxotetradecanoyl-[acp]. Dodecanoyl-[acyl-carrier protein] + Malonyl-[acyl-carrier protein] <=> 3-Oxotetradecanoyl-[acp] + CO2 + Acyl-carrier protein (R04726, EC 2.3.1.179). Catalysed by 3-oxoacyl-[acyl-carrier-protein] synthase II: fabF.
(22) 3-Oxotetradecanoyl-[acp] => (3R)-3-Hydroxytetradecanoyl-[acyl-carrier protein]. (3R)-3-Hydroxytetradecanoyl-[acyl-carrier protein] + NADP+ <=> 3-Oxotetradecanoyl-[acp] + NADPH + H+ (R04566, EC 1.1.1.100). Catalysed by 3-oxoacyl-[acyl-carrier protein] reductase: OZ401_001541, fabG, OZ401_003583.
(23) (3R)-3-Hydroxytetradecanoyl-[acyl-carrier protein] => trans-Tetradec-2-enoyl-[acp]. (3R)-3-Hydroxytetradecanoyl-[acyl-carrier protein] <=> trans-Tetradec-2-enoyl-[acp] + H2O (R04568, EC 4.2.1.59). Catalysed by 3-hydroxyacyl-[acyl-carrier-protein] dehydratase: fabZ.
(24) trans-Tetradec-2-enoyl-[acp] => Tetradecanoyl-[acp]. Tetradecanoyl-[acp] + NAD+ <=> trans-Tetradec-2-enoyl-[acp] + NADH + H+ (R04966, EC 1.3.1.9). Catalysed by enoyl-[acyl-carrier protein] reductase I: OZ401_003894. Alternatively: Tetradecanoyl-[acp] + NADP+ <=> trans-Tetradec-2-enoyl-[acp] + NADPH + H+ (R04967, EC 1.3.1.10). Catalysed by enoyl-[acyl-carrier protein] reductase I: OZ401_003894.
(25) Tetradecanoyl-[acp] + Malonyl-[acyl-carrier protein] => 3-Oxohexadecanoyl-[acp]. Tetradecanoyl-[acp] + Malonyl-[acyl-carrier protein] <=> 3-Oxohexadecanoyl-[acp] + CO2 + Acyl-carrier protein (R04968, EC 2.3.1.179). Catalysed by 3-oxoacyl-[acyl-carrier-protein] synthase II: fabF.
(26) 3-Oxohexadecanoyl-[acp] => (3R)-3-Hydroxypalmitoyl-[acyl-carrier protein]. (3R)-3-Hydroxypalmitoyl-[acyl-carrier protein] + NADP+ <=> 3-Oxohexadecanoyl-[acp] + NADPH + H+ (R04543, EC 1.1.1.100). Catalysed by 3-oxoacyl-[acyl-carrier protein] reductase: OZ401_001541, fabG, OZ401_003583.
(27) (3R)-3-Hydroxypalmitoyl-[acyl-carrier protein] => trans-Hexadec-2-enoyl-[acp]. (3R)-3-Hydroxypalmitoyl-[acyl-carrier protein] <=> trans-Hexadec-2-enoyl-[acp] + H2O (R04544, EC 4.2.1.59). Catalysed by 3-hydroxyacyl-[acyl-carrier-protein] dehydratase: fabZ.
(28) trans-Hexadec-2-enoyl-[acp] => Hexadecanoyl-[acp]. Hexadecanoyl-[acp] + NAD+ <=> trans-Hexadec-2-enoyl-[acp] + NADH + H+ (R04969, EC 1.3.1.9). Catalysed by enoyl-[acyl-carrier protein] reductase I: OZ401_003894. Alternatively: Hexadecanoyl-[acp] + NADP+ <=> trans-Hexadec-2-enoyl-[acp] + NADPH + H+ (R04970, EC 1.3.1.10). Catalysed by enoyl-[acyl-carrier protein] reductase I: OZ401_003894.

Reaction sequence 2 (genes listed for only part of it):
(1) Acetyl-CoA => Malonyl-CoA. ATP + Acetyl-CoA + HCO3- <=> ADP + Orthophosphate + Malonyl-CoA (R00742, EC 6.4.1.2). Catalysed by acetyl-CoA carboxylase, biotin carboxylase subunit: accC (OZ401_002199), accC (OZ401_004121), OZ401_004282; acetyl-CoA carboxylase carboxyl transferase subunit alpha: OZ401_001537; acetyl-CoA carboxylase carboxyl transferase subunit beta: accD (OZ401_001536); acetyl-CoA carboxylase biotin carboxyl carrier protein: accB (OZ401_002495), OZ401_004283.
(2) Malonyl-CoA => Malonyl-[acyl-carrier protein]. Malonyl-CoA + Acyl-carrier protein <=> CoA + Malonyl-[acyl-carrier protein] (R01626, EC 2.3.1.39). Catalysed by [acyl-carrier-protein] S-malonyltransferase: fabD (OZ401_004119).
(3) From the substrate of step 1: Acetyl-CoA => Acetyl-[acyl-carrier protein]. Reaction R01624. No gene is listed for this step.
(4) Acetyl-[acyl-carrier protein] + Malonyl-[acyl-carrier protein] => Acetoacetyl-[acp]. Reaction R04355 (fabF), as in step 1 of reaction sequence 1.
Alternative to steps 3-4: Acetyl-CoA + Malonyl-[acyl-carrier protein] => Acetoacetyl-[acp]. Acetyl-CoA + Malonyl-[acyl-carrier protein] <=> Acetoacetyl-[acp] + CoA + CO2 (R10707, EC 2.3.1.180). Catalysed by 3-oxoacyl-[acyl-carrier-protein] synthase III: OZ401_001989, OZ401_004118.

Reaction sequence 3 (genes listed for only part of it):
(1) Palmitoyl-CoA => trans-Hexadec-2-enoyl-CoA. Palmitoyl-CoA + FAD <=> trans-Hexadec-2-enoyl-CoA + FADH2 (R01279, EC 1.3.8.7, 1.3.8.8). Catalysed by acyl-CoA dehydrogenase: OZ401_001328, OZ401_001449, OZ401_001877, OZ401_004535; long-chain-acyl-CoA dehydrogenase: OZ401_003761, OZ401_004136.
(2) trans-Hexadec-2-enoyl-CoA <=> (S)-3-Hydroxyhexadecanoyl-CoA. Reaction R04738. No gene is listed for this step.
(3) (S)-3-Hydroxyhexadecanoyl-CoA <=> 3-Oxopalmitoyl-CoA. (S)-3-Hydroxyhexadecanoyl-CoA + NAD+ <=> 3-Oxopalmitoyl-CoA + NADH + H+ (R04737, EC 1.1.1.35). Catalysed by 3-hydroxyacyl-CoA dehydrogenase: OZ401_002750.
(4) 3-Oxopalmitoyl-CoA <=> Tetradecanoyl-CoA + Acetyl-CoA. Tetradecanoyl-CoA + Acetyl-CoA <=> CoA + 3-Oxopalmitoyl-CoA (R03991, EC 2.3.1.16). Catalysed by acetyl-CoA acyltransferase: OZ401_002592, OZ401_002749.
(5) Tetradecanoyl-CoA => trans-Tetradec-2-enoyl-CoA. Tetradecanoyl-CoA + FAD <=> trans-Tetradec-2-enoyl-CoA + FADH2 (R03990, EC 1.3.8.7, 1.3.8.8). Catalysed by acyl-CoA dehydrogenase: OZ401_001328, OZ401_001449, OZ401_001877, OZ401_004535; long-chain-acyl-CoA dehydrogenase: OZ401_003761, OZ401_004136.
(6) trans-Tetradec-2-enoyl-CoA <=> (S)-3-Hydroxytetradecanoyl-CoA. Reaction R04740. No gene is listed for this step.
(7) (S)-3-Hydroxytetradecanoyl-CoA <=> 3-Oxotetradecanoyl-CoA. (S)-3-Hydroxytetradecanoyl-CoA + NAD+ <=> 3-Oxotetradecanoyl-CoA + NADH (R04739, EC 1.1.1.35). Catalysed by 3-hydroxyacyl-CoA dehydrogenase: OZ401_002750.
(8) 3-Oxotetradecanoyl-CoA <=> Lauroyl-CoA + Acetyl-CoA. Lauroyl-CoA + Acetyl-CoA <=> CoA + 3-Oxotetradecanoyl-CoA (R03858, EC 2.3.1.16). Catalysed by acetyl-CoA acyltransferase: OZ401_002592, OZ401_002749.
(9) Lauroyl-CoA => 2-trans-Dodecenoyl-CoA. Lauroyl-CoA + FAD <=> 2-trans-Dodecenoyl-CoA + FADH2 (R03857, EC 1.3.8.7, 1.3.8.8). Catalysed by acyl-CoA dehydrogenase: OZ401_001328, OZ401_001449, OZ401_001877, OZ401_004535; long-chain-acyl-CoA dehydrogenase: OZ401_003761, OZ401_004136.
(10) 2-trans-Dodecenoyl-CoA <=> (S)-3-Hydroxydodecanoyl-CoA. Reaction R04170. No gene is listed for this step.
(11) (S)-3-Hydroxydodecanoyl-CoA <=> 3-Oxododecanoyl-CoA. (S)-3-Hydroxydodecanoyl-CoA + NAD+ <=> 3-Oxododecanoyl-CoA + NADH + H+ (R04741, EC 1.1.1.35). Catalysed by 3-hydroxyacyl-CoA dehydrogenase: OZ401_002750.
(12) 3-Oxododecanoyl-CoA <=> Decanoyl-CoA + Acetyl-CoA. Decanoyl-CoA + Acetyl-CoA <=> CoA + 3-Oxododecanoyl-CoA (R04742, EC 2.3.1.16). Catalysed by acetyl-CoA acyltransferase: OZ401_002592, OZ401_002749.
(13) Decanoyl-CoA => trans-Dec-2-enoyl-CoA. Decanoyl-CoA + FAD <=> trans-Dec-2-enoyl-CoA + FADH2 (R04754, EC 1.3.8.7, 1.3.8.8). Catalysed by acyl-CoA dehydrogenase: OZ401_001328, OZ401_001449, OZ401_001877, OZ401_004535; long-chain-acyl-CoA dehydrogenase: OZ401_003761, OZ401_004136.
(14) trans-Dec-2-enoyl-CoA <=> (S)-Hydroxydecanoyl-CoA. Reaction R04744. No gene is listed for this step.
(15) (S)-Hydroxydecanoyl-CoA <=> 3-Oxodecanoyl-CoA. (S)-Hydroxydecanoyl-CoA + NAD+ <=> 3-Oxodecanoyl-CoA + NADH + H+ (R04743, EC 1.1.1.35). Catalysed by 3-hydroxyacyl-CoA dehydrogenase: OZ401_002750.
(16) 3-Oxodecanoyl-CoA <=> Octanoyl-CoA + Acetyl-CoA. Octanoyl-CoA + Acetyl-CoA <=> CoA + 3-Oxodecanoyl-CoA (R03778, EC 2.3.1.16). Catalysed by acetyl-CoA acyltransferase: OZ401_002592, OZ401_002749.
(17) Octanoyl-CoA => trans-Oct-2-enoyl-CoA. Octanoyl-CoA + FAD <=> trans-Oct-2-enoyl-CoA + FADH2 (R03777, EC 1.3.8.7, 1.3.8.8). Catalysed by acyl-CoA dehydrogenase: OZ401_001328, OZ401_001449, OZ401_001877, OZ401_004535; long-chain-acyl-CoA dehydrogenase: OZ401_003761, OZ401_004136.
(18) trans-Oct-2-enoyl-CoA <=> (S)-3-Hydroxyoctanoyl-CoA. Reaction R04746. No gene is listed for this step.
(19) (S)-3-Hydroxyoctanoyl-CoA <=> 3-Oxooctanoyl-CoA. (S)-3-Hydroxyoctanoyl-CoA + NAD+ <=> 3-Oxooctanoyl-CoA + NADH + H+ (R04745, EC 1.1.1.35). Catalysed by 3-hydroxyacyl-CoA dehydrogenase: OZ401_002750.
(20) 3-Oxooctanoyl-CoA <=> Hexanoyl-CoA + Acetyl-CoA. Hexanoyl-CoA + Acetyl-CoA <=> CoA + 3-Oxooctanoyl-CoA (R04747, EC 2.3.1.16). Catalysed by acetyl-CoA acyltransferase: OZ401_002592, OZ401_002749.
(21) Hexanoyl-CoA => trans-Hex-2-enoyl-CoA. Hexanoyl-CoA + FAD <=> trans-Hex-2-enoyl-CoA + FADH2 (R04751, EC 1.3.8.1, 1.3.8.7, 1.3.8.8). Catalysed by butyryl-CoA dehydrogenase: OZ401_001878, OZ401_002029, OZ401_002281, OZ401_003798; acyl-CoA dehydrogenase: OZ401_001328, OZ401_001449, OZ401_001877, OZ401_004535; long-chain-acyl-CoA dehydrogenase: OZ401_003761, OZ401_004136.
(22) trans-Hex-2-enoyl-CoA <=> (S)-Hydroxyhexanoyl-CoA. Reaction R04749. No gene is listed for this step.
(23) (S)-Hydroxyhexanoyl-CoA <=> 3-Oxohexanoyl-CoA. (S)-Hydroxyhexanoyl-CoA + NAD+ <=> 3-Oxohexanoyl-CoA + NADH + H+ (R04748, EC 1.1.1.35). Catalysed by 3-hydroxyacyl-CoA dehydrogenase: OZ401_002750.
(24) 3-Oxohexanoyl-CoA <=> Butanoyl-CoA + Acetyl-CoA. Acetyl-CoA + Butanoyl-CoA <=> CoA + 3-Oxohexanoyl-CoA (R01177, EC 2.3.1.16, 2.3.1.9). Catalysed by acetyl-CoA C-acetyltransferase: OZ401_000290, OZ401_003039, OZ401_003043; acetyl-CoA acyltransferase: OZ401_002592, OZ401_002749.
(25) Butanoyl-CoA <=> Crotonoyl-CoA. Butanoyl-CoA + FAD <=> FADH2 + Crotonoyl-CoA (R01175, EC 1.3.8.1, 1.3.8.7). Catalysed by butyryl-CoA dehydrogenase: OZ401_001878, OZ401_002029, OZ401_002281, OZ401_003798; acyl-CoA dehydrogenase: OZ401_001328, OZ401_001449, OZ401_001877, OZ401_004535.
(26) Crotonoyl-CoA <=> (S)-3-Hydroxybutanoyl-CoA. Reaction R03026. No gene is listed for this step.
(27) (S)-3-Hydroxybutanoyl-CoA <=> Acetoacetyl-CoA. (S)-3-Hydroxybutanoyl-CoA + NAD+ <=> Acetoacetyl-CoA + NADH + H+ (R01975, EC 1.1.1.35). Catalysed by 3-hydroxyacyl-CoA dehydrogenase: OZ401_002750.
(28) Acetoacetyl-CoA <=> Acetyl-CoA. 2 Acetyl-CoA <=> CoA + Acetoacetyl-CoA (R00238, EC 2.3.1.16, 2.3.1.9). Catalysed by acetyl-CoA C-acetyltransferase: OZ401_000290, OZ401_003039, OZ401_003043; acetyl-CoA acyltransferase: OZ401_002592, OZ401_002749.

Further reactions:
Hexadecanoic acid => Palmitoyl-CoA. ATP + Hexadecanoic acid + CoA <=> AMP + Palmitoyl-CoA + Diphosphate (R01280, EC 6.2.1.3). Catalysed by long-chain-fatty-acid---CoA ligase: OZ401_000208, OZ401_000313, OZ401_001332, OZ401_004577.
Hexadecanoyl-[acp] => 3-Oxostearoyl-[acp]. Hexadecanoyl-[acp] + Malonyl-[acyl-carrier protein] <=> 3-Oxostearoyl-[acp] + Acyl-carrier protein + CO2 (R07762, EC 2.3.1.179). Catalysed by 3-oxoacyl-[acyl-carrier-protein] synthase II: fabF.
3-Oxostearoyl-[acp] => (3R)-3-Hydroxyoctadecanoyl-[acyl-carrier protein]. 3-Oxostearoyl-[acp] + NADPH + H+ <=> (3R)-3-Hydroxyoctadecanoyl-[acyl-carrier protein] + NADP+ (R07763, EC 1.1.1.100). Catalysed by 3-oxoacyl-[acyl-carrier protein] reductase: OZ401_001541, fabG, OZ401_003583.
(3R)-3-Hydroxyoctadecanoyl-[acyl-carrier protein] => (2E)-Octadecenoyl-[acp]. (3R)-3-Hydroxyoctadecanoyl-[acyl-carrier protein] <=> (2E)-Octadecenoyl-[acp] + H2O (R07764, EC 2.3.1.-, 4.2.1.-). Catalysed by 3-hydroxyacyl-[acyl-carrier-protein] dehydratase: fabZ.
(2E)-Octadecenoyl-[acp] => Octadecanoyl-[acyl-carrier protein]. (2E)-Octadecenoyl-[acp] + NADH + H+ <=> Octadecanoyl-[acyl-carrier protein] + NAD+ (R07765, EC 1.3.1.9). Catalysed by enoyl-[acyl-carrier protein] reductase I: OZ401_003894.

The pathway described above: Fatty acid metabolism - Candidatus Chlorohelix allophototropha
KEGG pathway call01212
Class: Pathway map

Modules complete in this genome:
beta-Oxidation, acyl-CoA synthesis (M00086)
Fatty acid biosynthesis, initiation (M00082)
Fatty acid biosynthesis, elongation (M00083)
